One subsystem of PSTv4 (gregmedlock/psy_recon), a genome-scale metabolic model of an organism or community that the file does not name: 4 reactions and 7 genes.
The model file names no subsystems; reactions are grouped by the subsystem or pathway that their identifiers have in BiGG, VMH, KEGG or MetaCyc, so a group may be only a fragment of its pathway.

- Methylisocitrate <-> Succinate + Pyruvate in the cytosol. (2S,3R)-3-hydroxybutane-1,2,3-tricarboxylate pyruvate-lyase (succinate-forming) (EC 4.1.3.30), encoded by PSPTO_2287.
- D-methylmalonyl-CoA + Pyruvate <-> Propionyl-CoA + Oxaloacetate in the cytosol. (S)-2-Methyl-3-oxopropanoyl-CoA:pyruvate carboxyltransferase (EC 2.1.3.1), encoded by PSPTO_5081 and PSPTO_5083 and PSPTO_5084 and PSPTO_5085.
- Phosphate + Propionyl-CoA <-> Propionyl phosphate + CoA in the cytosol. propanoyl-CoA:phosphate propanoyltransferase (EC 2.3.1.-, 2.3.1.222, 2.3.1.8), encoded by PSPTO_1169.
- Propionate + ATP <-> ADP + Propionyl phosphate in the cytosol. ATP:propanoate phosphotransferase (EC 2.7.2.1, 2.7.2.15), encoded by PSPTO_1669.

Genes: PSPTO_2287, PSPTO_5081, PSPTO_5083, PSPTO_5084, PSPTO_5085, PSPTO_1169, PSPTO_1669

Subsystem: Propanoate metabolism